Lipids in Butyricimonas synergistica DSM 23225
Subsystem of EMBL GEMs Butyricimonas synergistica DSM 23225, a genome-scale metabolic model of Butyricimonas synergistica DSM 23225. It holds 5 reactions and 4 genes.
The model file names no subsystems; reactions are grouped by the subsystem or pathway that their identifiers have in BiGG, VMH, KEGG or MetaCyc, so a group may be only a fragment of its pathway.

- Acetyl-CoA + Decanoyl CoA <=> 3-Oxododecanoyl-CoA + CoA in the cytosol. Acetyl CoA C acyltransferase  decanoyl CoA (EC 2.3.1.16), no gene assigned.
- Acetyl-CoA + Dodecanoyl CoA n C120CoA <=> 3-Oxotetradecanoyl-CoA + CoA in the cytosol. Acetyl CoA C acyltransferase  dodecanoyl CoA, no gene assigned.
- NAD+ + Decanoyl CoA <=> Trans-Dec-2-enoyl-CoA + H+ + NADH in the cytosol. Acyl CoA dehydrogenase  decanoyl CoA (EC 1.1.1, 1.3.99.3), encoded by WP_018337399.1 or WP_018338561.1.
- NAD+ + Dodecanoyl CoA n C120CoA <=> H+ + NADH + Trans Dodec 2 enoyl CoA in the cytosol. Acyl CoA dehydrogenase  dodecanoyl CoA, encoded by WP_018337399.1 or WP_018338561.1.
- Acetyl-CoA + 17 H+ + 6 Malonyl-CoA + 12 NADPH => 6 CO2 + 7 CoA + 5 H2O + 12 NADP+ + Tetradecanoate (n-C14:0) in the cytosol. B-ketoacyl synthetase (n-C14:0) (EC 2.3.1.41), encoded by WP_018338095.1 and WP_026207516.1.

Genes: WP_018337399.1, WP_018338561.1, WP_018338095.1, WP_026207516.1